Sulfur metabolism in Ruminococcus bromii
Subsystem of 40518.13 (emmamglass/ProbioticsAndWomensHealth), a genome-scale metabolic model of Ruminococcus bromii. It holds 4 reactions and 6 genes.
The model file names no subsystems; reactions are grouped by the subsystem or pathway that their identifiers have in BiGG, VMH, KEGG or MetaCyc, so a group may be only a fragment of its pathway.
The model names genes by KEGG entries, such as bhp:BHAMNSH16_01530. These are probably homologs, not this organism's own genes.

1. 3'-Phospho-5'-Adenylyl Sulfate 3'-Phosphohydrolase, EC 3.1.3.7
   H2O + 3-phosphoadenylylsulfate => Phosphate + APS  (cytosol)
   Genes: bhp:BHAMNSH16_01530 or ruj:E5Z56_04500

2. Amp,Sulfite:Acceptor Oxidoreductase (Adenosine-5'-Phosphosulfate-Forming), EC 1.8.99.2
   APS + FADH2 => FAD + AMP + H+ + Sulfite  (cytosol)
   Genes: ruj:E5Z56_09525 or ruj:E5Z56_09520

3. Sulfite Reductase (Ferredoxin), EC 1.8.7.1
   Sulfite + 6 Reducedferredoxin + 6 H+ <=> H2S + 6 Oxidizedferredoxin + 3 H2O  (cytosol)
   Genes: hhl:Halha_2341

4. alkanesulfonate, reduced-FMN:oxygen oxidoreductase, EC 1.14.14.5
   Alkanesulfonate + O2 + FMNH2 <=> H2O + FMN + Sulfite + RCHO  (cytosol)
   Genes: pam:PANA_1376